Glyoxylate Metabolism in Ralstonia pseudosolanacearum GMI1000
Subsystem of Draft network from ecol, a genome-scale metabolic model of Ralstonia pseudosolanacearum GMI1000. It holds 3 reactions and 3 genes.
The model file names no subsystems; reactions are grouped by the subsystem or pathway that their identifiers have in BiGG, VMH, KEGG or MetaCyc, so a group may be only a fragment of its pathway.

1. glyoxalate carboligase (GLXCL), EC 4.1.1.47
   H+ + 2 Glyoxylate => 2-Hydroxy-3-oxopropanoate + CO2  (cytoplasm)
   Genes: RSc3281

2. Glycolate dehydrogenase (NADP) (GLYCLTDy), EC 1.1.1.26
   H+ + Glyoxylate + NADPH => Glycolate + NADP+  (cytoplasm)
   Genes: (RSc0262) or (RSp0945)

3. Glycolate dehydrogenase (NAD) (GLYCLTDx), EC 1.1.1.26, 1.1.1.29, 1.1.1.79
   Glyoxylate + H+ + NADH => NAD+ + Glycolate  (cytoplasm)
   Genes: (RSc0262) or (RSp0945)